Path2Models BMID000000140304: Valine, leucine and isoleucine biosynthesis
Organism: Granulibacter bethesdensis (strain ATCC BAA-1260 / CGDNIH1)
24 reactions and 19 genes.
The model assigns no subsystems; reactions are grouped by the KEGG pathway of their KEGG reaction, so a group may be only a fragment of its pathway. Arrows are two-way because the pipeline did not curate directions.

1. R03898, EC 4.2.1.35
   H2O + citraconate(2-) <-> D-erythro-3-methylmalate(2-)  (intracellular)
   Genes: GbCGDNIH1_1679 or GbCGDNIH1_1680
   KEGG R03898

2. (2R,3S)-3-methylmalate:NAD+ oxidoreductase, EC 1.1.1.85, 1.1.1.n5
   NADH(2-) + CO(2) + 2-oxobutanoate <-> D-erythro-3-methylmalate(2-) + NAD(+)  (intracellular)
   Genes: GbCGDNIH1_1678
   KEGG R00994

3. 3-Isopropylmalate:NAD+ oxidoreductase, EC 1.1.1.85
   H(+) + NADH(2-) + (2S)-2-isopropyl-3-oxosuccinate(2-) <-> NAD(+) + (2R,3S)-3-isopropylmalate(2-)  (intracellular)
   Genes: GbCGDNIH1_1678 or MetaCyc_GHON_1718_MONOMER
   KEGG R04426

4. 3-Isopropylmalate hydro-lyase, EC 4.2.1.33
   (2R,3S)-3-isopropylmalate(2-) <-> 2-isopropylmaleate(2-) + H2O  (intracellular)
   Genes: GbCGDNIH1_1679 or GbCGDNIH1_1680 or MetaCyc_GHON_1719_MONOMER or MetaCyc_GHON_1720_MONOMER
   KEGG R04001

5. 2-Isopropylmalate hydro-lyase, EC 4.2.1.33
   (2S)-2-isopropylmalate(2-) <-> 2-isopropylmaleate(2-) + H2O  (intracellular)
   Genes: GbCGDNIH1_1679 or GbCGDNIH1_1680 or MetaCyc_GHON_1719_MONOMER or MetaCyc_GHON_1720_MONOMER
   KEGG R03968

6. L-leucine:NAD+ oxidoreductase (deaminating), EC 1.4.1.9
   H(+) + NADH(2-) + NH4(+) + 4-methyl-2-oxopentanoate <-> L-leucine zwitterion + H2O + NAD(+)  (intracellular)
   Genes: GbCGDNIH1_0739
   KEGG R01088

7. L-Leucine:2-oxoglutarate aminotransferase, EC 2.6.1.42, 2.6.1.6, 2.6.1.67
   4-methyl-2-oxopentanoate + L-glutamate <-> L-leucine zwitterion + 2-oxoglutarate  (intracellular)
   Genes: GbCGDNIH1_0739 or MetaCyc_GHON_760_MONOMER
   KEGG R01090

8. L-Valine:2-oxoglutarate aminotransferase, EC 2.6.1.42, 2.6.1.6
   3-methyl-2-oxobutanoate + L-glutamate <-> L-valine zwitterion + 2-oxoglutarate  (intracellular)
   Genes: GbCGDNIH1_0739 or MetaCyc_GHON_760_MONOMER
   KEGG R01214

9. L-Isoleucine:2-oxoglutarate aminotransferase, EC 2.6.1.42, 2.6.1.67
   2-oxoglutarate + L-isoleucine zwitterion <-> (S)-3-methyl-2-oxovalerate + L-glutamate  (intracellular)
   Genes: GbCGDNIH1_0739 or MetaCyc_GHON_760_MONOMER
   KEGG R02199

10. (R)-2,3-Dihydroxy-3-methylpentanoate hydro-lyase, EC 4.2.1.9
   H2O + (S)-3-methyl-2-oxovalerate <-> (2R,3R)-2,3-dihydroxy-3-methylpentanoate  (intracellular)
   Genes: GbCGDNIH1_1938 or MetaCyc_GHON_1985_MONOMER
   KEGG R05070

11. (R)-2,3-Dihydroxy-3-methylpentanoate:NADP+ oxidoreductase (isomerizing), EC 1.1.1.86
   H(+) + (R)-3-hydroxy-3-methyl-2-oxopentanoate + NADPH <-> (2R,3R)-2,3-dihydroxy-3-methylpentanoate + NADP(+)  (intracellular)
   Genes: GbCGDNIH1_1478
   KEGG R05068

12. (R)-2,3-Dihydroxy-3-methylbutanoate:NADP+ oxidoreductase (isomerizing), EC 1.1.1.86
   H(+) + 3-hydroxy-3-methyl-2-oxobutanoate + NADPH <-> NADP(+) + 2,3-dihydroxy-3-methylbutanoate  (intracellular)
   Genes: GbCGDNIH1_1478
   KEGG R04440

13. 2,3-Dihydroxy-3-methylbutanoate hydro-lyase, EC 4.2.1.9
   2,3-dihydroxy-3-methylbutanoate <-> H2O + 3-methyl-2-oxobutanoate  (intracellular)
   Genes: GbCGDNIH1_1938 or MetaCyc_GHON_1985_MONOMER
   KEGG R01209, R04441

14. acetyl-CoA:3-methyl-2-oxobutanoate C-acetyltransferase (thioester-hydrolysing, carboxymethyl-forming), EC 2.3.3.13, 4.1.3.12
   H2O + acetyl-CoA(4-) + 3-methyl-2-oxobutanoate <-> H(+) + CoA + (2S)-2-isopropylmalate(2-)  (intracellular)
   Genes: GbCGDNIH1_1472 or MetaCyc_GHON_1509_MONOMER
   KEGG R01213

15. L-Valine:pyruvate aminotransferase, EC 2.6.1.66
   3-methyl-2-oxobutanoate + L-alanine zwitterion <-> L-valine zwitterion + pyruvate  (intracellular)
   Genes: GbCGDNIH1_0739
   KEGG R01215

16. pyruvate:2-oxobutanoate acetaldehydetransferase (decarboxylating), EC 2.2.1.6, 4.1.3.18
   H(+) + 2-oxobutanoate + pyruvate <-> (S)-2-hydroxy-2-ethyl-3-oxobutanoate + CO(2)  (intracellular)
   Genes: GbCGDNIH1_1480 or GbCGDNIH1_1481 or MetaCyc_GHON_1517_MONOMER or MetaCyc_GHON_1518_MONOMER
   KEGG R08648

17. (S)-2-Aceto-2-hydroxybutanoate:NADP+ oxidoreductase (isomerizing), EC 1.1.1.86, 5.4.99.3
   (S)-2-hydroxy-2-ethyl-3-oxobutanoate <-> (R)-3-hydroxy-3-methyl-2-oxopentanoate  (intracellular)
   Genes: GbCGDNIH1_1478
   KEGG R05069

18. pyruvate:pyruvate acetaldehydetransferase (decarboxylating), EC 2.2.1.6, 4.1.3.18
   H(+) + 2 pyruvate <-> CO(2) + 2-acetyllactate  (intracellular)
   Genes: GbCGDNIH1_1480 or GbCGDNIH1_1481 or MetaCyc_GHON_1517_MONOMER or MetaCyc_GHON_1518_MONOMER
   KEGG R00006, R00226

19. 2-Acetolactate methylmutase, EC 1.1.1.86, 5.4.99.3
   3-hydroxy-3-methyl-2-oxobutanoate <-> 2-acetyllactate  (intracellular)
   Genes: GbCGDNIH1_1478
   KEGG R03052, R05071

20. R01652, EC 1.1.1.85
   H(+) + (2S)-2-isopropyl-3-oxosuccinate(2-) <-> CO(2) + 4-methyl-2-oxopentanoate  (intracellular)
   Genes: GbCGDNIH1_1678
   KEGG R01652

21. L-Valine:NAD+ oxidoreductase(deaminating), EC 1.4.1.23, 1.4.1.9
   H(+) + NADH(2-) + NH4(+) + 3-methyl-2-oxobutanoate <-> L-valine zwitterion + H2O + NAD(+)  (intracellular)
   Genes: GbCGDNIH1_0739
   KEGG R01434

22. L-Isoleucine:NAD+ oxidoreductase(deaminating), EC 1.4.1.9
   H2O + L-isoleucine zwitterion + NAD(+) <-> H(+) + NADH(2-) + NH4(+) + (S)-3-methyl-2-oxovalerate  (intracellular)
   Genes: GbCGDNIH1_0739
   KEGG R02196

23. L-threonine ammonia-lyase (2-oxobutanoate-forming), EC 4.3.1.19
   NH4(+) + 2-oxobutanoate <-> L-threonine zwitterion  (intracellular)
   Genes: GbCGDNIH1_2290 or MetaCyc_GHON_2340_MONOMER
   KEGG R00996

24. (R)-2-Methylmalate hydro-lyase, EC 4.2.1.35
   H2O + citraconate(2-) <-> D-citramalate(2-)  (intracellular)
   Genes: GbCGDNIH1_1679 or GbCGDNIH1_1680
   KEGG R03896

Genes: GbCGDNIH1_2290, MetaCyc_GHON_2340_MONOMER, GbCGDNIH1_0739, MetaCyc_GHON_760_MONOMER, GbCGDNIH1_1679, GbCGDNIH1_1680, GbCGDNIH1_1678, GbCGDNIH1_1478, MetaCyc_GHON_1719_MONOMER, MetaCyc_GHON_1720_MONOMER, MetaCyc_GHON_1718_MONOMER, GbCGDNIH1_1472, MetaCyc_GHON_1509_MONOMER, GbCGDNIH1_1938, MetaCyc_GHON_1985_MONOMER, GbCGDNIH1_1480, GbCGDNIH1_1481, MetaCyc_GHON_1517_MONOMER, MetaCyc_GHON_1518_MONOMER